One subsystem of CA2 (SystemsBioinformatics/pub-data), a genome-scale metabolic model of Pseudomonas putida KT2440: 24 reactions and 5 genes.
The model file names no subsystems; reactions are grouped by the subsystem or pathway that their identifiers have in BiGG, VMH, KEGG or MetaCyc, so a group may be only a fragment of its pathway.

1. 3 Hydroxyacyl ACPCoA Transacylase
   CoA + (R)-3-Hydroxydecanoyl-[acyl-carrier protein] ⇌ Acyl carrier protein + (R)-Hydroxydecanoyl-CoA  (cytosol)
   Genes: PP_1408
   Note: MetaNetX (MNX) Equation: MNXR68160

2. 3 Hydroxyacyl ACPCoA Transacylase
   CoA + (R)-3-Hydroxydodecanoyl-[acyl-carrier protein] ⇌ Acyl carrier protein + (R)-3-Hydroxydodecanoyl-CoA  (cytosol)
   Genes: PP_1408
   Note: MetaNetX (MNX) Equation: MNXR68161

3. 3 Hydroxyacyl ACPCoA Transacylase
   CoA + (R)-3-Hydroxytetradecanoyl-[acyl-carrier protein] ⇌ Acyl carrier protein + (R)-3-hydroxytetradecanoyl-coa  (cytosol)
   Genes: PP_1408
   Note: MetaNetX (MNX) Equation: MNXR68163

4. 3 Hydroxyacyl ACPCoA Transacylase
   CoA + (R)-3-Hydroxyhexanoyl-[acyl-carrier protein] ⇌ Acyl carrier protein + (R)-Hydroxyhexanoyl-CoA  (cytosol)
   Genes: PP_1408
   Note: MetaNetX (MNX) Equation: MNXR68165

5. 3 Hydroxyacyl ACPCoA Transacylase
   CoA + (R)-3-Hydroxyoctanoyl-[acyl-carrier protein] ⇌ Acyl carrier protein + (R)-Hydroxyoctanoyl-CoA  (cytosol)
   Genes: PP_1408
   Note: MetaNetX (MNX) Equation: MNXR68166

6. PHAPC80
   (R)-Hydroxyoctanoyl-CoA + Medium-chain length Polyhydroxyalkanoate growing. → CoA + C8:0-Medium-chain length Polyhydroxyalkanoate.  (cytosol)
   Genes: PP_5003 or PP_5005
   Note: MetaNetX (MNX) Equation: MNXR68752

7. DPHAPC80
   CoA + C8:0-Medium-chain length Polyhydroxyalkanoate. → (R)-Hydroxyoctanoyl-CoA + Medium-chain length Polyhydroxyalkanoate growing.  (cytosol)
   Genes: PP_5004
   Note: MetaNetX (MNX) Equation: MNXR68752

8. 3R  3 Hydroxyacyl CoANADP oxidoreductase, EC 1.1.1.36
   H+ + NADPH + 3-Oxooctanoyl-CoA ⇌ NADP+ + (R)-Hydroxyoctanoyl-CoA  (cytosol)
   Genes: PP_1914
   Note: MetaNetX (MNX) Equation: MNXR69857

9. PHAPC100
   (R)-Hydroxydecanoyl-CoA + Medium-chain length Polyhydroxyalkanoate growing. → CoA + C10:0-Medium-chain length Polyhydroxyalkanoate.  (cytosol)
   Genes: PP_5003 or PP_5005
   Note: MetaNetX (MNX) Equation: MNXR68746

10. DPHAPC100
   CoA + C10:0-Medium-chain length Polyhydroxyalkanoate. → (R)-Hydroxydecanoyl-CoA + Medium-chain length Polyhydroxyalkanoate growing.  (cytosol)
   Genes: PP_5004
   Note: MetaNetX (MNX) Equation: MNXR68746

11. 3R  3 Hydroxyacyl CoANADP oxidoreductase, EC 1.1.1.36
   H+ + NADPH + 3-Oxodecanoyl-CoA ⇌ NADP+ + (R)-Hydroxydecanoyl-CoA  (cytosol)
   Genes: PP_1914
   Note: MetaNetX (MNX) Equation: MNXR69853

12. PHAPC120
   (R)-3-Hydroxydodecanoyl-CoA + Medium-chain length Polyhydroxyalkanoate growing. → CoA + C12:0-Medium-chain length Polyhydroxyalkanoate.  (cytosol)
   Genes: PP_5003 or PP_5005
   Note: MetaNetX (MNX) Equation: MNXR68747

13. DPHAPC120
   CoA + C12:0-Medium-chain length Polyhydroxyalkanoate. → (R)-3-Hydroxydodecanoyl-CoA + Medium-chain length Polyhydroxyalkanoate growing.  (cytosol)
   Genes: PP_5004
   Note: MetaNetX (MNX) Equation: MNXR68747

14. R  Hydroxyacyl CoANADP oxidoreductase
   H+ + NADPH + 3-Oxododecanoyl-CoA ⇌ NADP+ + (R)-3-Hydroxydodecanoyl-CoA  (cytosol)
   Genes: PP_1914
   Note: RHEA: 45848;45849;45850;45851
MetaNetX (MNX) Equation: MNXR69854

15. PHAPC121
   (R)-Hydroxydodecanoyl-5-en-CoA + Medium-chain length Polyhydroxyalkanoate growing. → CoA + C12:1-Medium-chain length Polyhydroxyalkanoate.  (cytosol)
   Genes: PP_5003 or PP_5005
   Note: MetaNetX (MNX) Equation: MNXR68748

16. DPHAPC121
   CoA + C12:1-Medium-chain length Polyhydroxyalkanoate. → (R)-Hydroxydodecanoyl-5-en-CoA + Medium-chain length Polyhydroxyalkanoate growing.  (cytosol)
   Genes: PP_5004
   Note: MetaNetX (MNX) Equation: MNXR68748

17. PHAPC140
   (R)-3-hydroxytetradecanoyl-coa + Medium-chain length Polyhydroxyalkanoate growing. → CoA + C14:0-Medium-chain length Polyhydroxyalkanoate.  (cytosol)
   Genes: PP_5003 or PP_5005
   Note: MetaNetX (MNX) Equation: MNXR68749

18. DPHAPC140
   CoA + C14:0-Medium-chain length Polyhydroxyalkanoate. → (R)-3-hydroxytetradecanoyl-coa + Medium-chain length Polyhydroxyalkanoate growing.  (cytosol)
   Genes: PP_5004
   Note: MetaNetX (MNX) Equation: MNXR68749

19. 3R  3 Hydroxyacyl CoANADP oxidoreductase, EC 1.1.1.36
   H+ + NADPH + 3-Oxotetradecanoyl-CoA ⇌ NADP+ + (R)-3-hydroxytetradecanoyl-coa  (cytosol)
   Genes: PP_1914
   Note: MetaNetX (MNX) Equation: MNXR69855

20. PHAPC141
   (R)-3-hydroxy-cis-myristol-7-eoyl-CoA + Medium-chain length Polyhydroxyalkanoate growing. → CoA + C14:1-Medium-chain length Polyhydroxyalkanoate.  (cytosol)
   Genes: PP_5003 or PP_5005
   Note: MetaNetX (MNX) Equation: MNXR68750

21. DPHAPC141
   CoA + C14:1-Medium-chain length Polyhydroxyalkanoate. → (R)-3-hydroxy-cis-myristol-7-eoyl-CoA + Medium-chain length Polyhydroxyalkanoate growing.  (cytosol)
   Genes: PP_5004
   Note: MetaNetX (MNX) Equation: MNXR68750

22. PHAPC60
   (R)-Hydroxyhexanoyl-CoA + Medium-chain length Polyhydroxyalkanoate growing. → CoA + C6:0-Medium-chain length Polyhydroxyalkanoate  (cytosol)
   Genes: PP_5003 or PP_5005
   Note: MetaNetX (MNX) Equation: MNXR68751

23. DPHAPC60
   CoA + C6:0-Medium-chain length Polyhydroxyalkanoate → (R)-Hydroxyhexanoyl-CoA + Medium-chain length Polyhydroxyalkanoate growing.  (cytosol)
   Genes: PP_5004
   Note: MetaNetX (MNX) Equation: MNXR68751

24. 3R  3 Hydroxyacyl CoANADP oxidoreductase, EC 1.1.1.36
   H+ + NADPH + 3-Oxohexanoyl-CoA ⇌ NADP+ + (R)-Hydroxyhexanoyl-CoA  (cytosol)
   Genes: PP_1914
   Note: MetaNetX (MNX) Equation: MNXR69856

Genes: PP_1408, PP_5004, PP_5003, PP_5005, PP_1914

Subsystem: PHAs Metabolism